Metabolic pathways - Pseudodesulfovibrio aespoeensis (part 2 of 6)
KEGG pathway das01100
Organism: Pseudodesulfovibrio aespoeensis (Prokaryotes > Bacteria > Thermodesulfobacteriota > Pseudodesulfovibrio)
Derived from the reference map by orthology, which does not show that the pathway is active here.

[Leucine biosynthesis, 2-oxoisovalerate => 2-oxoisocaproate (module M00432, complete in this genome)]
(3) (2R,3S)-3-Isopropylmalate <=> 4-Methyl-2-oxopentanoate. (2R,3S)-3-Isopropylmalate + NAD+ <=> (2S)-2-Isopropyl-3-oxosuccinate + NADH + H+ (R04426, EC 1.1.1.85). Catalysed by 3-isopropylmalate dehydrogenase: Daes_1909. Then: 4-Methyl-2-oxopentanoate + CO2 <=> (2S)-2-Isopropyl-3-oxosuccinate (R01652). Non-enzymatic.

[Dissimilatory sulfate reduction, sulfate => H2S (module M00596, complete in this genome)]
(1) Sulfate <=> Adenylyl sulfate. ATP + Sulfate <=> Diphosphate + Adenylyl sulfate (R00529, EC 2.7.7.4). Catalysed by sulfate adenylyltransferase: Daes_3035.
(2) Adenylyl sulfate <=> Sulfite. AMP + Sulfite + FAD <=> Adenylyl sulfate + FADH2 (R08553, EC 1.8.99.2). Catalysed by adenylylsulfate reductase, subunit A: Daes_3033; adenylylsulfate reductase, subunit B: Daes_3034.
(3) Sulfite <=> Protein-trisulfide. Protein-trisulfide + NAD+ + 3 H2O <=> Protein dithiol + Sulfite + NADH + H+ (R00861, EC 1.8.1.22). Catalysed by dissimilatory sulfite reductase alpha subunit: Daes_2985; dissimilatory sulfite reductase beta subunit: Daes_2984.
(4) Protein-trisulfide <=> Hydrogen sulfide. Hydrogen sulfide + Protein dithiol + 2 p-Benzoquinone <=> Protein-trisulfide + 2 Hydroquinone (R13227, EC 1.8.5.10). Catalysed by [DsrC]-trisulfide reductase subunit M: Daes_0371; [DsrC]-trisulfide reductase subunit K: Daes_0370; [DsrC]-trisulfide reductase subunit J: Daes_0369; [DsrC]-trisulfide reductase subunit O: Daes_0368; [DsrC]-trisulfide reductase subunit P: Daes_0367.

[Pyruvate oxidation, pyruvate => acetyl-CoA (module M00307, complete in this genome)]
(1) Pyruvate + Thiamin diphosphate => 2-(alpha-Hydroxyethyl)thiamine diphosphate. Pyruvate + Thiamin diphosphate <=> 2-(alpha-Hydroxyethyl)thiamine diphosphate + CO2 (R00014, EC 2.2.1.6). Catalysed by acetolactate synthase I/II/III large subunit: Daes_1696, Daes_1775; acetolactate synthase I/III small subunit: Daes_0042, Daes_1695, Daes_1774.
(2) 2-(alpha-Hydroxyethyl)thiamine diphosphate + Enzyme N6-(lipoyl)lysine => [Dihydrolipoyllysine-residue acetyltransferase] S-acetyldihydrolipoyllysine + Thiamin diphosphate. Reaction R03270. No gene is listed for this step.
(3) [Dihydrolipoyllysine-residue acetyltransferase] S-acetyldihydrolipoyllysine => Acetyl-CoA + Enzyme N6-(dihydrolipoyl)lysine. Reaction R02569. No gene is listed for this step.
Alternative to steps 1-3: Pyruvate <=> Acetyl-CoA. Pyruvate + CoA + NAD+ <=> Acetyl-CoA + CO2 + NADH + H+ (R00209, EC 1.2.1.104). Catalysed by dihydrolipoyl dehydrogenase: Daes_2165. Alternatively: 2 Reduced ferredoxin + Acetyl-CoA + CO2 + 2 H+ <=> 2 Oxidized ferredoxin + Pyruvate + CoA (R01196, EC 1.2.7.1, 1.2.7.11). Catalysed by 2-oxoglutarate/2-oxoacid ferredoxin oxidoreductase subunit alpha: Daes_1447, Daes_2089, Daes_3336; 2-oxoglutarate/2-oxoacid ferredoxin oxidoreductase subunit beta: Daes_1448, Daes_2088, Daes_3335; pyruvate-ferredoxin/flavodoxin oxidoreductase: Daes_1068, Daes_1384. Alternatively: Pyruvate + CoA + Oxidized flavodoxin <=> Acetyl-CoA + CO2 + Reduced flavodoxin (R10866, EC 1.2.8.1). Catalysed by pyruvate-ferredoxin/flavodoxin oxidoreductase: Daes_1068, Daes_1384.
(4) Enzyme N6-(dihydrolipoyl)lysine <=> Enzyme N6-(lipoyl)lysine. Enzyme N6-(dihydrolipoyl)lysine + NAD+ <=> Enzyme N6-(lipoyl)lysine + NADH + H+ (R07618, EC 1.8.1.4). Catalysed by dihydrolipoyl dehydrogenase: Daes_2165.

[dTDP-L-Rha biosynthesis, Glc-1P => dTDP-L-Rha (module M00793, complete in this genome)]
(1) D-Glucose 1-phosphate <=> dTDP-glucose. dTTP + D-Glucose 1-phosphate <=> Diphosphate + dTDP-glucose (R02328, EC 2.7.7.24). Catalysed by glucose-1-phosphate thymidylyltransferase: Daes_1930.
(2) dTDP-glucose <=> dTDP-4-oxo-6-deoxy-D-glucose. dTDP-glucose <=> dTDP-4-oxo-6-deoxy-D-glucose + H2O (R06513, EC 4.2.1.46). Catalysed by dTDP-glucose 4,6-dehydratase: Daes_1318.
(3) dTDP-4-oxo-6-deoxy-D-glucose <=> dTDP-4-dehydro-beta-L-rhamnose (R06514, EC 5.1.3.13). Catalysed by dTDP-4-dehydrorhamnose 3,5-epimerase: Daes_2107, Daes_3270.
(4) dTDP-4-dehydro-beta-L-rhamnose <=> dTDP-L-rhamnose. dTDP-L-rhamnose + NADP+ <=> dTDP-4-dehydro-beta-L-rhamnose + NADPH + H+ (R02777, EC 1.1.1.133). Catalysed by dTDP-4-dehydrorhamnose reductase: Daes_1317.

[Lipoic acid biosynthesis, plants and bacteria, octanoyl-ACP => dihydrolipoyl-E2/H (module M00881, complete in this genome)]
(1) Octanoyl-[acp] <=> [Lipoyl-carrier protein E2]-N6-octanoyl-L-lysine. Octanoyl-[acp] + Lipoyl-carrier protein E2 <=> [Lipoyl-carrier protein E2]-N6-octanoyl-L-lysine + Acyl-carrier protein (R12427, EC 2.3.1.181). Catalysed by lipoyl(octanoyl) transferase: Daes_2302.
(2) [Lipoyl-carrier protein E2]-N6-octanoyl-L-lysine <=> Enzyme N6-(dihydrolipoyl)lysine. [Lipoyl-carrier protein E2]-N6-octanoyl-L-lysine + [Fe-S] cluster scaffold protein carrying a [4Fe-4S]2+ cluster + 2 S-Adenosyl-L-methionine + 2 Reduced [2Fe-2S] ferredoxin + 8 H+ <=> Enzyme N6-(dihydrolipoyl)lysine + [Fe-S] cluster scaffold protein + 2 Hydrogen sulfide + 4 Fe2+ + 2 L-Methionine + 2 5'-Deoxyadenosine + 2 Oxidized [2Fe-2S] ferredoxin (R12423, EC 2.8.1.8). Catalysed by lipoyl synthase: Daes_2303.
(3) From the substrate of step 1: Octanoyl-[acp] <=> [Glycine cleavage system H]-N6-octanoyl-L-lysine. Octanoyl-[acp] + Glycine cleavage system H <=> [Glycine cleavage system H]-N6-octanoyl-L-lysine + Acyl-carrier protein (R12428, EC 2.3.1.181). Catalysed by lipoyl(octanoyl) transferase: Daes_2302.
(4) [Glycine cleavage system H]-N6-octanoyl-L-lysine <=> Dihydrolipoylprotein. [Glycine cleavage system H]-N6-octanoyl-L-lysine + [Fe-S] cluster scaffold protein carrying a [4Fe-4S]2+ cluster + 2 S-Adenosyl-L-methionine + 2 Reduced [2Fe-2S] ferredoxin + 8 H+ <=> Dihydrolipoylprotein + [Fe-S] cluster scaffold protein + 2 Hydrogen sulfide + 4 Fe2+ + 2 L-Methionine + 2 5'-Deoxyadenosine + 2 Oxidized [2Fe-2S] ferredoxin (R12424, EC 2.8.1.8). Catalysed by lipoyl synthase: Daes_2303.

[Thiamine salvage pathway, HMP/HET => TMP (module M00899, complete in this genome)]
(1) 5-(2-Hydroxyethyl)-4-methylthiazole <=> 4-Methyl-5-(2-phosphooxyethyl)thiazole. ATP + 5-(2-Hydroxyethyl)-4-methylthiazole <=> ADP + 4-Methyl-5-(2-phosphooxyethyl)thiazole (R04448, EC 2.7.1.50). Catalysed by hydroxyethylthiazole kinase: Daes_2117.
(2) New starting compound: 4-Amino-5-hydroxymethyl-2-methylpyrimidine <=> 4-Amino-2-methyl-5-(phosphooxymethyl)pyrimidine. ATP + 4-Amino-5-hydroxymethyl-2-methylpyrimidine <=> ADP + 4-Amino-2-methyl-5-(phosphooxymethyl)pyrimidine (R03471, EC 2.7.1.49). Catalysed by hydroxymethylpyrimidine kinase / phosphomethylpyrimidine kinase / thiamine-phosphate diphosphorylase: Daes_1844.
(3) 4-Amino-2-methyl-5-(phosphooxymethyl)pyrimidine <=> 4-Amino-5-hydroxymethyl-2-methylpyrimidine diphosphate. ATP + 4-Amino-2-methyl-5-(phosphooxymethyl)pyrimidine <=> ADP + 4-Amino-5-hydroxymethyl-2-methylpyrimidine diphosphate (R04509, EC 2.7.4.7). Catalysed by hydroxymethylpyrimidine kinase / phosphomethylpyrimidine kinase / thiamine-phosphate diphosphorylase: Daes_1844.
(4) 4-Amino-5-hydroxymethyl-2-methylpyrimidine diphosphate + 4-Methyl-5-(2-phosphooxyethyl)thiazole <=> Thiamin monophosphate. 4-Amino-5-hydroxymethyl-2-methylpyrimidine diphosphate + 4-Methyl-5-(2-phosphooxyethyl)thiazole <=> Diphosphate + Thiamin monophosphate (R03223, EC 2.5.1.3). Catalysed by thiamine-phosphate pyrophosphorylase: Daes_1270; hydroxymethylpyrimidine kinase / phosphomethylpyrimidine kinase / thiamine-phosphate diphosphorylase: Daes_1844.

[GDP-DDmanHep biosynthesis, sedoheptulose-7P => GDP-DDmanHep (module M01028, complete in this genome)]
(1) Sedoheptulose 7-phosphate <=> D-glycero-alpha-D-manno-Heptose 7-phosphate (R09769, EC 5.3.1.28). Catalysed by D-sedoheptulose 7-phosphate isomerase: Daes_0999, Daes_1975.
(2) D-glycero-alpha-D-manno-Heptose 7-phosphate <=> D-glycero-alpha-D-manno-Heptose 1,7-bisphosphate. D-glycero-alpha-D-manno-Heptose 7-phosphate + ATP <=> D-glycero-alpha-D-manno-Heptose 1,7-bisphosphate + ADP (R09770, EC 2.7.1.168). Catalysed by D-glycero-alpha-D-manno-heptose-7-phosphate kinase: Daes_0075.
(3) D-glycero-alpha-D-manno-Heptose 1,7-bisphosphate <=> D-glycero-alpha-D-manno-Heptose 1-phosphate. D-glycero-alpha-D-manno-Heptose 1,7-bisphosphate + H2O <=> D-glycero-alpha-D-manno-Heptose 1-phosphate + Orthophosphate (R09771, EC 3.1.3.83). Catalysed by D-glycero-D-manno-heptose 1,7-bisphosphate phosphatase: Daes_2283.
(4) D-glycero-alpha-D-manno-Heptose 1-phosphate <=> GDP-D-glycero-alpha-D-manno-heptose. D-glycero-alpha-D-manno-Heptose 1-phosphate + GTP <=> GDP-D-glycero-alpha-D-manno-heptose + Diphosphate (R09772, EC 2.7.7.71). Catalysed by D-glycero-alpha-D-manno-heptose 1-phosphate guanylyltransferase: Daes_0074.

[C10-C20 isoprenoid biosynthesis, bacteria (module M00364, complete in this genome)]
(1) Dimethylallyl diphosphate + Isopentenyl diphosphate <=> Geranyl diphosphate. Dimethylallyl diphosphate + Isopentenyl diphosphate <=> Diphosphate + Geranyl diphosphate (R01658, EC 2.5.1.1). Catalysed by geranylgeranyl diphosphate synthase, type II: Daes_0910.
(2) Geranyl diphosphate + Isopentenyl diphosphate <=> trans,trans-Farnesyl diphosphate. Geranyl diphosphate + Isopentenyl diphosphate <=> Diphosphate + trans,trans-Farnesyl diphosphate (R02003, EC 2.5.1.10). Catalysed by geranylgeranyl diphosphate synthase, type II: Daes_0910.
(3) trans,trans-Farnesyl diphosphate + Isopentenyl diphosphate <=> Geranylgeranyl diphosphate. trans,trans-Farnesyl diphosphate + Isopentenyl diphosphate <=> Diphosphate + Geranylgeranyl diphosphate (R02061, EC 2.5.1.29). Catalysed by geranylgeranyl diphosphate synthase, type II: Daes_0910.

[Proline biosynthesis, glutamate => proline (module M00015, complete in this genome)]
(1) L-Glutamate <=> L-Glutamyl 5-phosphate. ATP + L-Glutamate <=> ADP + L-Glutamyl 5-phosphate (R00239, EC 2.7.2.11). Catalysed by glutamate 5-kinase: Daes_2878.
(2) L-Glutamyl 5-phosphate <=> L-Glutamate 5-semialdehyde. L-Glutamate 5-semialdehyde + Orthophosphate + NADP+ <=> L-Glutamyl 5-phosphate + NADPH + H+ (R03313, EC 1.2.1.41). Catalysed by glutamate-5-semialdehyde dehydrogenase: Daes_2351.
(3) L-Glutamate 5-semialdehyde <=> (S)-1-Pyrroline-5-carboxylate. L-Glutamate 5-semialdehyde <=> (S)-1-Pyrroline-5-carboxylate + H2O (R03314). Non-enzymatic.
(4) (S)-1-Pyrroline-5-carboxylate <=> L-Proline. L-Proline + NADP+ <=> (S)-1-Pyrroline-5-carboxylate + NADPH + H+ (R01251, EC 1.5.1.2). Catalysed by pyrroline-5-carboxylate reductase: Daes_1507.

[UDP-Glc biosynthesis, Glc => UDP-Glc (module M00549, complete in this genome)]
(1) alpha-D-Glucose <=> alpha-D-Glucose 6-phosphate. Reaction R01786 (Daes_1428), as in step 1 of module M00001.
(2) alpha-D-Glucose 6-phosphate <=> D-Glucose 1-phosphate. D-Glucose 1-phosphate <=> alpha-D-Glucose 6-phosphate (R00959, EC 5.4.2.2). Catalysed by phosphoglucomutase: Daes_0973; phosphomannomutase / phosphoglucomutase: Daes_0189.
(3) D-Glucose 1-phosphate <=> UDP-glucose. UTP + D-Glucose 1-phosphate <=> Diphosphate + UDP-glucose (R00289, EC 2.7.7.9). Catalysed by UTP--glucose-1-phosphate uridylyltransferase: Daes_1260.

[Phosphatidylethanolamine (PE) biosynthesis, PA => PS => PE (module M00093, complete in this genome)]
(1) Phosphatidate <=> CDP-diacylglycerol. CTP + Phosphatidate <=> Diphosphate + CDP-diacylglycerol (R01799, EC 2.7.7.41). Catalysed by phosphatidate cytidylyltransferase: Daes_2185.
(2) CDP-diacylglycerol <=> Phosphatidylserine. CDP-diacylglycerol + L-Serine <=> CMP + Phosphatidylserine (R01800, EC 2.7.8.8). Catalysed by CDP-diacylglycerol---serine O-phosphatidyltransferase: Daes_1913.
(3) Phosphatidylserine <=> Phosphatidylethanolamine. Phosphatidylserine <=> Phosphatidylethanolamine + CO2 (R02055, EC 4.1.1.65). Catalysed by phosphatidylserine decarboxylase: Daes_1914.

[Arginine biosynthesis, ornithine => arginine (module M00844, complete in this genome)]
(1) Carbamoyl phosphate + L-Ornithine <=> L-Citrulline. Carbamoyl phosphate + L-Ornithine <=> Orthophosphate + L-Citrulline (R01398, EC 2.1.3.3). Catalysed by ornithine carbamoyltransferase: Daes_1252.
(2) L-Citrulline + L-Aspartate <=> N-(L-Arginino)succinate. ATP + L-Citrulline + L-Aspartate <=> AMP + Diphosphate + N-(L-Arginino)succinate (R01954, EC 6.3.4.5). Catalysed by argininosuccinate synthase: Daes_1253.
(3) N-(L-Arginino)succinate <=> L-Arginine + Fumarate. N-(L-Arginino)succinate <=> Fumarate + L-Arginine (R01086, EC 4.3.2.1). Catalysed by argininosuccinate lyase: Daes_1254.

[Heme biosynthesis, archaea, siroheme => heme (module M00847, complete in this genome)]
(1) Siroheme <=> 12,18-Didecarboxysiroheme. Siroheme <=> 12,18-Didecarboxysiroheme + 2 CO2 (R12000, EC 4.1.1.111). Catalysed by siroheme decarboxylase: Daes_0752, Daes_2207.
(2) 12,18-Didecarboxysiroheme <=> Fe-coproporphyrin III (R12001). Catalysed by Fe-coproporphyrin III synthase: Daes_2204.
(3) Fe-coproporphyrin III <=> Heme. Fe-coproporphyrin III + 2 S-Adenosyl-L-methionine <=> Heme + 2 CO2 + 2 5'-Deoxyadenosine + 2 L-Methionine (R12002, EC 1.3.98.6). Catalysed by AdoMet-dependent heme synthase: Daes_2206.

[UDP-Xyl/L-Ara biosynthesis, UDP-Glc => UDP-Xyl => UDP-L-Ala (module M00997, complete in this genome)]
(1) UDP-glucose <=> UDP-glucuronate. UDP-glucose + H2O + 2 NAD+ <=> UDP-glucuronate + 2 NADH + 2 H+ (R00286, EC 1.1.1.22). Catalysed by UDPglucose 6-dehydrogenase: Daes_1737.
(2) UDP-glucuronate <=> UDP-D-xylose. UDP-glucuronate <=> UDP-D-xylose + CO2 (R01384, EC 4.1.1.35). Catalysed by UDP-glucuronate decarboxylase: Daes_1284.
(3) UDP-D-xylose <=> UDP-L-arabinose. UDP-L-arabinose <=> UDP-D-xylose (R01473, EC 5.1.3.5). Catalysed by UDP-arabinose 4-epimerase: Daes_0107.

[GDP-Man biosynthesis, Fru-6P => GDP-Man (module M01000, complete in this genome)]
(1) D-Fructose 6-phosphate <=> D-Mannose 6-phosphate. D-Mannose 6-phosphate <=> D-Fructose 6-phosphate (R00772, EC 5.3.1.8). Catalysed by mannose-1-phosphate guanylyltransferase / mannose-6-phosphate isomerase: Daes_2106.
(2) D-Mannose 6-phosphate <=> D-Mannose 1-phosphate (R01818, EC 5.4.2.8). Catalysed by phosphomannomutase / phosphoglucomutase: Daes_0189.
(3) D-Mannose 1-phosphate <=> GDP-mannose. GTP + D-Mannose 1-phosphate <=> Diphosphate + GDP-mannose (R00885, EC 2.7.7.13). Catalysed by mannose-1-phosphate guanylyltransferase / mannose-6-phosphate isomerase: Daes_2106.

[Cysteine biosynthesis, serine => cysteine (module M00021, complete in this genome)]
(1) L-Serine <=> O-Acetyl-L-serine. L-Serine + Acetyl-CoA <=> O-Acetyl-L-serine + CoA (R00586, EC 2.3.1.30). Catalysed by serine O-acetyltransferase: Daes_1707.
(2) O-Acetyl-L-serine + Hydrogen sulfide <=> L-Cysteine. O-Acetyl-L-serine + Hydrogen sulfide <=> L-Cysteine + Acetate (R00897, EC 2.5.1.47). Catalysed by cysteine synthase: Daes_1706.

[Phosphate acetyltransferase-acetate kinase pathway, acetyl-CoA => acetate (module M00579, complete in this genome)]
(1) Acetyl-CoA <=> Acetyl phosphate. Acetyl-CoA + Orthophosphate <=> CoA + Acetyl phosphate (R00230, EC 2.3.1.8). Catalysed by phosphate acetyltransferase: Daes_1072.
(2) Acetyl phosphate <=> Acetate. ATP + Acetate <=> ADP + Acetyl phosphate (R00315, EC 2.7.2.1). Catalysed by acetate kinase: Daes_1073.

[Proline degradation, proline => glutamate (module M00970, complete in this genome)]
(1) L-Proline <=> (S)-1-Pyrroline-5-carboxylate. L-Proline + Quinone <=> (S)-1-Pyrroline-5-carboxylate + Hydroquinone (R01253, EC 1.5.5.2). Catalysed by proline dehydrogenase: Daes_0705; RHH-type transcriptional regulator, proline utilization regulon repressor / proline dehydrogenase / delta 1-pyrroline-5-carboxylate dehydrogenase: Daes_2212.
(2) (S)-1-Pyrroline-5-carboxylate <=> L-Glutamate 5-semialdehyde. L-Glutamate 5-semialdehyde <=> (S)-1-Pyrroline-5-carboxylate + H2O (R03314). Non-enzymatic.
(3) L-Glutamate 5-semialdehyde <=> L-Glutamate. L-Glutamate 5-semialdehyde + NADP+ + H2O <=> L-Glutamate + NADPH + H+ (R13148, EC 1.2.1.88). Catalysed by RHH-type transcriptional regulator, proline utilization regulon repressor / proline dehydrogenase / delta 1-pyrroline-5-carboxylate dehydrogenase: Daes_2212.

[UDP-Galf biosynthesis, UDP-Glc => UDP-Galf (module M01004, complete in this genome)]
(1) UDP-glucose <=> UDP-alpha-D-galactose (R00291, EC 5.1.3.2). Catalysed by UDP-glucose 4-epimerase: Daes_0103.
(2) UDP-alpha-D-galactose <=> UDP-alpha-D-galactofuranose (R00505, EC 5.4.99.9). Catalysed by UDP-galactopyranose mutase: Daes_0227.

[Cobalamin biosynthesis, anaerobic, uroporphyrinogen III => sirohydrochlorin => cobyrinate a,c-diamide (module M00924, partly present)]
(1) Uroporphyrinogen III <=> Precorrin 2. 2 S-Adenosyl-L-methionine + Uroporphyrinogen III <=> 2 S-Adenosyl-L-homocysteine + Precorrin 2 (R03194, EC 2.1.1.107). Catalysed by uroporphyrinogen III methyltransferase / synthase: Daes_0746.
(2) Precorrin 2 <=> Sirohydrochlorin. Precorrin 2 + NAD+ <=> Sirohydrochlorin + NADH + H+ (R03947, EC 1.3.1.76). Catalysed by precorrin-2 dehydrogenase: Daes_1537.
(3) Sirohydrochlorin <=> Cobalt-sirohydrochlorin. Sirohydrochlorin + Cobalt ion <=> Cobalt-sirohydrochlorin + 2 H+ (R05807, EC 4.99.1.3). Catalysed by sirohydrochlorin cobaltochelatase: Daes_2291, Daes_2296.
(4) Cobalt-sirohydrochlorin <=> Cobalt-factor III. Cobalt-sirohydrochlorin + S-Adenosyl-L-methionine <=> Cobalt-factor III + S-Adenosyl-L-homocysteine (R05808, EC 2.1.1.151). Catalysed by precorrin-2/cobalt-factor-2 C20-methyltransferase: Daes_2295.
(5) Cobalt-factor III <=> Cobalt-precorrin 4. S-Adenosyl-L-methionine + Cobalt-factor III + Reduced acceptor <=> S-Adenosyl-L-homocysteine + Cobalt-precorrin 4 + Acceptor (R11580, EC 2.1.1.272). Catalysed by precorrin-3B C17-methyltransferase / cobalt-factor III methyltransferase: Daes_0755.
(6) Cobalt-precorrin 4 <=> Cobalt-precorrin 5A. Cobalt-precorrin 4 + S-Adenosyl-L-methionine <=> Cobalt-precorrin 5A + S-Adenosyl-L-homocysteine (R05810, EC 2.1.1.271). Catalysed by precorrin-4/cobalt-precorrin-4 C11-methyltransferase: Daes_3010.
(7) Cobalt-precorrin 5A <=> Cobalt-precorrin 5B. Cobalt-precorrin 5A + H2O <=> Cobalt-precorrin 5B + Acetaldehyde (R07772, EC 3.7.1.12). Catalysed by cobalt-precorrin 5A hydrolase: Daes_0754.
(8) Cobalt-precorrin 5B <=> Cobalt-precorrin 6. Cobalt-precorrin 5B + S-Adenosyl-L-methionine <=> Cobalt-precorrin 6 + S-Adenosyl-L-homocysteine (R07773, EC 2.1.1.195). Catalysed by cobalt-precorrin-5B (C1)-methyltransferase: Daes_0748.
(9) Cobalt-precorrin 6 <=> Cobalt-dihydro-precorrin 6. Reaction R05812. No gene is listed for this step.
(10) Cobalt-dihydro-precorrin 6 <=> Cobalt-precorrin 7. Cobalt-dihydro-precorrin 6 + S-Adenosyl-L-methionine <=> Cobalt-precorrin 7 + S-Adenosyl-L-homocysteine + CO2 (R07774, EC 2.1.1.196). Catalysed by precorrin-6B C5,15-methyltransferase / cobalt-precorrin-6B C5,C15-methyltransferase: Daes_3012.
(11) Cobalt-precorrin 7 <=> Cobalt-precorrin 8. Cobalt-precorrin 7 + S-Adenosyl-L-methionine <=> Cobalt-precorrin 8 + S-Adenosyl-L-homocysteine (R07775, EC 2.1.1.289). Catalysed by precorrin-6B C5,15-methyltransferase / cobalt-precorrin-6B C5,C15-methyltransferase: Daes_3012.
(12) Cobalt-precorrin 8 <=> Cobyrinate (R05814, EC 5.4.99.60). Catalysed by precorrin-8X/cobalt-precorrin-8 methylmutase: Daes_2091.
(13) Cobyrinate <=> Cob(II)yrinate a,c diamide. Cobyrinate + 2 L-Glutamine + 2 ATP + 2 H2O <=> Cob(II)yrinate a,c diamide + 2 L-Glutamate + 2 ADP + 2 Orthophosphate (R05815, EC 6.3.5.11). Catalysed by cobyrinic acid a,c-diamide synthase: Daes_0734, Daes_2982.

[De novo purine biosynthesis, PRPP + glutamine => IMP (module M00048, partly present)]
(1) 5-Phospho-alpha-D-ribose 1-diphosphate + L-Glutamine <=> 5-Phosphoribosylamine. 5-Phosphoribosylamine + Diphosphate + L-Glutamate <=> L-Glutamine + 5-Phospho-alpha-D-ribose 1-diphosphate + H2O (R01072, EC 2.4.2.14). Catalysed by amidophosphoribosyltransferase: Daes_1205, Daes_1649.
(2) 5-Phosphoribosylamine <=> 5'-Phosphoribosylglycinamide. ATP + 5-Phosphoribosylamine + Glycine <=> ADP + Orthophosphate + 5'-Phosphoribosylglycinamide (R04144, EC 6.3.4.13). Catalysed by phosphoribosylamine---glycine ligase: Daes_3327.
(3) 5'-Phosphoribosylglycinamide <=> 5'-Phosphoribosyl-N-formylglycinamide. 10-Formyltetrahydrofolate + 5'-Phosphoribosylglycinamide <=> Tetrahydrofolate + 5'-Phosphoribosyl-N-formylglycinamide (R04325, EC 2.1.2.2). Catalysed by phosphoribosylglycinamide formyltransferase 1: Daes_0747.
(4) 5'-Phosphoribosyl-N-formylglycinamide <=> 2-(Formamido)-N1-(5'-phosphoribosyl)acetamidine. ATP + 5'-Phosphoribosyl-N-formylglycinamide + L-Glutamine + H2O <=> ADP + Orthophosphate + 2-(Formamido)-N1-(5'-phosphoribosyl)acetamidine + L-Glutamate (R04463, EC 6.3.5.3). Catalysed by phosphoribosylformylglycinamidine synthase subunit PurQ / glutaminase: Daes_1468; phosphoribosylformylglycinamidine synthase subunit PurSL: Daes_0802.
(5) 2-(Formamido)-N1-(5'-phosphoribosyl)acetamidine <=> Aminoimidazole ribotide. ATP + 2-(Formamido)-N1-(5'-phosphoribosyl)acetamidine <=> ADP + Orthophosphate + Aminoimidazole ribotide (R04208, EC 6.3.3.1). Catalysed by phosphoribosylformylglycinamidine cyclo-ligase: Daes_2763.
(6) Aminoimidazole ribotide <=> 5-Carboxyamino-1-(5-phospho-D-ribosyl)imidazole. Reaction R07404. No gene is listed for this step.
(7) 5-Carboxyamino-1-(5-phospho-D-ribosyl)imidazole <=> 1-(5-Phospho-D-ribosyl)-5-amino-4-imidazolecarboxylate (R07405, EC 5.4.99.18). Catalysed by 5-(carboxyamino)imidazole ribonucleotide mutase: Daes_3326.
(8) 1-(5-Phospho-D-ribosyl)-5-amino-4-imidazolecarboxylate <=> 1-(5'-Phosphoribosyl)-5-amino-4-(N-succinocarboxamide)-imidazole. ATP + 1-(5-Phospho-D-ribosyl)-5-amino-4-imidazolecarboxylate + L-Aspartate <=> ADP + Orthophosphate + 1-(5'-Phosphoribosyl)-5-amino-4-(N-succinocarboxamide)-imidazole (R04591, EC 6.3.2.6). Catalysed by phosphoribosylaminoimidazole-succinocarboxamide synthase: Daes_1230.
(9) 1-(5'-Phosphoribosyl)-5-amino-4-(N-succinocarboxamide)-imidazole <=> 1-(5'-Phosphoribosyl)-5-amino-4-imidazolecarboxamide. 1-(5'-Phosphoribosyl)-5-amino-4-(N-succinocarboxamide)-imidazole <=> Fumarate + 1-(5'-Phosphoribosyl)-5-amino-4-imidazolecarboxamide (R04559, EC 4.3.2.2). Catalysed by adenylosuccinate lyase: Daes_2508.
(10) 1-(5'-Phosphoribosyl)-5-amino-4-imidazolecarboxamide <=> 1-(5'-Phosphoribosyl)-5-formamido-4-imidazolecarboxamide. 10-Formyltetrahydrofolate + 1-(5'-Phosphoribosyl)-5-amino-4-imidazolecarboxamide <=> Tetrahydrofolate + 1-(5'-Phosphoribosyl)-5-formamido-4-imidazolecarboxamide (R04560, EC 2.1.2.3). Catalysed by phosphoribosylaminoimidazolecarboxamide formyltransferase / IMP cyclohydrolase: Daes_1049.
(11) 1-(5'-Phosphoribosyl)-5-formamido-4-imidazolecarboxamide <=> IMP. IMP + H2O <=> 1-(5'-Phosphoribosyl)-5-formamido-4-imidazolecarboxamide (R01127, EC 3.5.4.10). Catalysed by phosphoribosylaminoimidazolecarboxamide formyltransferase / IMP cyclohydrolase: Daes_1049.

[Citrate cycle (TCA cycle, Krebs cycle) (module M00009, partly present)]
(1) Acetyl-CoA + Oxaloacetate <=> Citrate. Reaction R00351 (Daes_1042), as in step 1 of module M00010.
(2) Citrate <=> Isocitrate. Reaction R01325 then R01900 or R01324. No gene is listed for this step.
(3) Isocitrate <=> 2-Oxoglutarate. Reaction R01899 (Daes_2678), as in step 3 of module M00010. Then: Reaction R00268 (Daes_2678), as in step 3 of module M00010. Alternatively: Reaction R00267 (Daes_2678), as in step 3 of module M00010.
(4) 2-Oxoglutarate + Enzyme N6-(lipoyl)lysine => [Dihydrolipoyllysine-residue succinyltransferase] S-succinyldihydrolipoyllysine. Reaction R00621 then R03316 or R01700. No gene is listed for this step.
(5) [Dihydrolipoyllysine-residue succinyltransferase] S-succinyldihydrolipoyllysine => Succinyl-CoA + Enzyme N6-(dihydrolipoyl)lysine. Reaction R02570. No gene is listed for this step.
(6) Enzyme N6-(dihydrolipoyl)lysine <=> Enzyme N6-(lipoyl)lysine. Reaction R07618 (Daes_2165), as in step 4 of module M00307.
Alternative to steps 4-5: 2-Oxoglutarate <=> Succinyl-CoA. 2 Reduced ferredoxin + Succinyl-CoA + CO2 + 2 H+ <=> 2 Oxidized ferredoxin + 2-Oxoglutarate + CoA (R01197, EC 1.2.7.11, 1.2.7.3). Catalysed by 2-oxoglutarate/2-oxoacid ferredoxin oxidoreductase subunit alpha: Daes_1447, Daes_2089, Daes_3336; 2-oxoglutarate/2-oxoacid ferredoxin oxidoreductase subunit beta: Daes_1448, Daes_2088, Daes_3335; 2-oxoglutarate ferredoxin oxidoreductase subunit delta: Daes_2090, Daes_3337; 2-oxoglutarate ferredoxin oxidoreductase subunit gamma: Daes_2087, Daes_3334.
(7) Succinyl-CoA <=> Succinate. ATP + Succinate + CoA <=> ADP + Orthophosphate + Succinyl-CoA (R00405, EC 6.2.1.5). Catalysed by succinyl-CoA synthetase alpha subunit: Daes_1686.
(8) Succinate <=> Fumarate. Quinone + Succinate <=> Hydroquinone + Fumarate (R02164, EC 1.3.5.1). Catalysed by succinate dehydrogenase flavoprotein subunit: Daes_2066; succinate dehydrogenase iron-sulfur subunit: Daes_2065; succinate dehydrogenase subunit C: Daes_2067.
(9) Fumarate <=> (S)-Malate. (S)-Malate <=> Fumarate + H2O (R01082, EC 4.2.1.2). Catalysed by fumarate hydratase subunit alpha: Daes_2064; fumarate hydratase subunit beta: Daes_2063; fumarate hydratase, class II: Daes_0058.
(10) (S)-Malate <=> Oxaloacetate. Reaction R00342 or R00361. No gene is listed for this step.

[Lysine biosynthesis, succinyl-DAP pathway, aspartate => lysine (module M00016, partly present)]
(1) L-Aspartate <=> 4-Phospho-L-aspartate. Reaction R00480 (Daes_1743), as in step 1 of module M00527.
(2) 4-Phospho-L-aspartate <=> L-Aspartate 4-semialdehyde. Reaction R02291 (Daes_1313), as in step 2 of module M00527.
(3) L-Aspartate 4-semialdehyde <=> (2S,4S)-4-Hydroxy-2,3,4,5-tetrahydrodipicolinate. Reaction R10147 (Daes_1483), as in step 3 of module M00527.
(4) (2S,4S)-4-Hydroxy-2,3,4,5-tetrahydrodipicolinate <=> 2,3,4,5-Tetrahydrodipicolinate. Reaction R04198 (Daes_1806), as in step 4 of module M00527. Alternatively: Reaction R04199 (Daes_1806), as in step 4 of module M00527.
(5) 2,3,4,5-Tetrahydrodipicolinate <=> N-Succinyl-2-L-amino-6-oxoheptanedioate. Reaction R04365. No gene is listed for this step.
(6) N-Succinyl-2-L-amino-6-oxoheptanedioate <=> N-Succinyl-LL-2,6-diaminoheptanedioate. N-Succinyl-LL-2,6-diaminoheptanedioate + 2-Oxoglutarate <=> N-Succinyl-2-L-amino-6-oxoheptanedioate + L-Glutamate (R04475, EC 2.6.1.17). Catalysed by acetylornithine/N-succinyldiaminopimelate aminotransferase: Daes_1519.
(7) N-Succinyl-LL-2,6-diaminoheptanedioate <=> LL-2,6-Diaminoheptanedioate. N-Succinyl-LL-2,6-diaminoheptanedioate + H2O <=> Succinate + LL-2,6-Diaminoheptanedioate (R02734, EC 3.5.1.18). Catalysed by succinyl-diaminopimelate desuccinylase: Daes_1492.
(8) LL-2,6-Diaminoheptanedioate <=> meso-2,6-Diaminoheptanedioate. Reaction R02735 (Daes_0600), as in step 6 of module M00527.
(9) meso-2,6-Diaminoheptanedioate <=> L-Lysine. Reaction R00451 (Daes_1542), as in step 7 of module M00527.

[Reductive citrate cycle (Arnon-Buchanan cycle) (module M00173, partly present)]
(1) Acetyl-CoA <=> Pyruvate. Reaction R01196 (Daes_1447, Daes_2089, Daes_3336, Daes_1448, Daes_2088, Daes_3335, Daes_1068, Daes_1384), as in the alternative to steps 1-3 of module M00307. Alternatively: Reaction R10866 (Daes_1068, Daes_1384), as in the alternative to steps 1-3 of module M00307.
(2) Pyruvate <=> Phosphoenolpyruvate. ATP + Pyruvate + H2O <=> AMP + Phosphoenolpyruvate + Orthophosphate (R00199, EC 2.7.9.2). Catalysed by pyruvate, water dikinase: Daes_0119, Daes_0128, Daes_1012, Daes_1192, Daes_1679.
(3) Phosphoenolpyruvate <=> Oxaloacetate. Reaction R00345. No gene is listed for this step.
Alternative to steps 2-3: Pyruvate <=> Oxaloacetate. ATP + Pyruvate + HCO3- <=> ADP + Orthophosphate + Oxaloacetate (R00344, EC 6.4.1.1). Catalysed by pyruvate carboxylase: Daes_1680; pyruvate carboxylase subunit A: Daes_1452.
(4) Oxaloacetate <=> (S)-Malate. Reaction R00342. No gene is listed for this step.
(5) (S)-Malate <=> Fumarate. Reaction R01082 (Daes_2064, Daes_2063, Daes_0058), as in step 9 of module M00009.
(6) Fumarate <=> Succinate. Reaction R02164 (Daes_2066, Daes_2065, Daes_2067), as in step 8 of module M00009.
(7) Succinate <=> Succinyl-CoA. Reaction R00405 (Daes_1686), as in step 7 of module M00009.
(8) Succinyl-CoA <=> 2-Oxoglutarate. Reaction R01197 (Daes_1447, Daes_2089, Daes_3336, Daes_1448, Daes_2088, Daes_3335, Daes_2090, Daes_3337, Daes_2087, Daes_3334), as in the alternative to steps 4-5 of module M00009.
(9) 2-Oxoglutarate <=> Isocitrate. Reaction R00267 (Daes_2678), as in step 3 of module M00010.
(10) Isocitrate <=> cis-Aconitate. Reaction R01900. No gene is listed for this step.
(11) cis-Aconitate <=> Citrate. Reaction R01325. No gene is listed for this step.
(12) Citrate <=> (3S)-Citryl-CoA. Reaction R01322. No gene is listed for this step.
(13) (3S)-Citryl-CoA <=> Oxaloacetate + Acetyl-CoA. Reaction R00354. No gene is listed for this step.

[Riboflavin biosynthesis, plants and bacteria, GTP => riboflavin/FMN/FAD (module M00125, partly present)]
(1) GTP <=> 2,5-Diamino-6-(5-phospho-D-ribosylamino)pyrimidin-4(3H)-one. GTP + 4 H2O <=> Formate + 2,5-Diamino-6-(5-phospho-D-ribosylamino)pyrimidin-4(3H)-one + 2 Orthophosphate (R00425, EC 3.5.4.25). Catalysed by 3,4-dihydroxy 2-butanone 4-phosphate synthase / GTP cyclohydrolase II: Daes_2818.
(2) 2,5-Diamino-6-(5-phospho-D-ribosylamino)pyrimidin-4(3H)-one <=> 5-Amino-6-(5'-phosphoribosylamino)uracil. 2,5-Diamino-6-(5-phospho-D-ribosylamino)pyrimidin-4(3H)-one + H2O <=> 5-Amino-6-(5'-phosphoribosylamino)uracil + Ammonia (R03459, EC 3.5.4.26). Catalysed by diaminohydroxyphosphoribosylaminopyrimidine deaminase / 5-amino-6-(5-phosphoribosylamino)uracil reductase: Daes_2813.
(3) 5-Amino-6-(5'-phosphoribosylamino)uracil <=> 5-Amino-6-(5'-phospho-D-ribitylamino)uracil. 5-Amino-6-(5'-phospho-D-ribitylamino)uracil + NADP+ <=> 5-Amino-6-(5'-phosphoribosylamino)uracil + NADPH + H+ (R03458, EC 1.1.1.193). Catalysed by diaminohydroxyphosphoribosylaminopyrimidine deaminase / 5-amino-6-(5-phosphoribosylamino)uracil reductase: Daes_2813.
(4) 5-Amino-6-(5'-phospho-D-ribitylamino)uracil <=> 5-Amino-6-(1-D-ribitylamino)uracil. Reaction R07280. No gene is listed for this step.
(5) New starting compound: D-Ribulose 5-phosphate <=> L-3,4-Dihydroxybutan-2-one 4-phosphate. D-Ribulose 5-phosphate <=> L-3,4-Dihydroxybutan-2-one 4-phosphate + Formate (R07281, EC 4.1.99.12). Catalysed by 3,4-dihydroxy 2-butanone 4-phosphate synthase: Daes_2754; 3,4-dihydroxy 2-butanone 4-phosphate synthase / GTP cyclohydrolase II: Daes_2818.
